# Ribosome - Streptococcus agalactiae 138P
KEGG pathway sagp03010
Organism: Streptococcus agalactiae 138P (Prokaryotes > Bacteria > Bacilli > Streptococcus)
Derived from the reference map by orthology, which does not show that the pathway is active here.
Class: Genetic Information Processing > Translation

Genes
- V193_06785: large subunit ribosomal protein L1 [K02863]
- V193_05750: large subunit ribosomal protein L10 [K02864]
- V193_06790: large subunit ribosomal protein L11 [K02867]
- V193_02135: large subunit ribosomal protein L13 [K02871]
- V193_01335: large subunit ribosomal protein L14 [K02874]
- V193_01380: large subunit ribosomal protein L15 [K02876]
- V193_01320: large subunit ribosomal protein L16 [K02878]
- V193_01420: large subunit ribosomal protein L17 [K02879]
- V193_01365: large subunit ribosomal protein L18 [K02881]
- rplS (V193_02995): large subunit ribosomal protein L19 [K02884]
- V193_06145: large subunit ribosomal protein L20 [K02887]
- V193_06085: large subunit ribosomal protein L21 [K02888]
- V193_01310: large subunit ribosomal protein L22 [K02890]
- V193_01295: large subunit ribosomal protein L23 [K02892]
- V193_01340: large subunit ribosomal protein L24 [K02895]
- V193_06075: large subunit ribosomal protein L27 [K02899]
- V193_01705: large subunit ribosomal protein L28 [K02902]
- V193_01325: large subunit ribosomal protein L29 [K02904]
- V193_01285: large subunit ribosomal protein L3 [K02906]
- V193_01375: large subunit ribosomal protein L30 [K02907]
- V193_02965: large subunit ribosomal protein L31 [K02909]
- V193_09090: large subunit ribosomal protein L32 [K02911]
- V193_09095: 50S ribosomal protein L33 [K02913]
- V193_08065: large subunit ribosomal protein L34 [K02914]
- rpmI (V193_06150): large subunit ribosomal protein L35 [K02916]
- V193_01400: large subunit ribosomal protein L36 [K02919]
- V193_01290: large subunit ribosomal protein L4 [K02926]
- V193_01345: large subunit ribosomal protein L5 [K02931]
- V193_01360: large subunit ribosomal protein L6 [K02933]
- rplL (V193_05745): large subunit ribosomal protein L7/L12 [K02935]
- V193_09180: large subunit ribosomal protein L9 [K02939]
- rpsA (V193_05350): small subunit ribosomal protein S1 [K02945]
- V193_01280: small subunit ribosomal protein S10 [K02946]
- V193_01410: small subunit ribosomal protein S11 [K02948]
- V193_07945: small subunit ribosomal protein S12 [K02950]
- V193_01405: small subunit ribosomal protein S13 [K02952]
- rpsN (V193_01350): small subunit ribosomal protein S14 [K02954]
- V193_07865: small subunit ribosomal protein S14 [K02954]
- V193_02075: small subunit ribosomal protein S15 [K02956]
- rpsP (V193_06025): small subunit ribosomal protein S16 [K02959]
- V193_01330: small subunit ribosomal protein S17 [K02961]
- V193_07650: small subunit ribosomal protein S18 [K02963]
- V193_01305: small subunit ribosomal protein S19 [K02965]
- V193_08250: small subunit ribosomal protein S2 [K02967]
- V193_04400: small subunit ribosomal protein S20 [K02968]
- V193_06365: small subunit ribosomal protein S21 [K02970]
- V193_01315: small subunit ribosomal protein S3 [K02982]
- V193_09165: small subunit ribosomal protein S4 [K02986]
- V193_01370: small subunit ribosomal protein S5 [K02988]
- V193_07660: small subunit ribosomal protein S6 [K02990]
- V193_07940: small subunit ribosomal protein S7 [K02992]
- V193_01355: small subunit ribosomal protein S8 [K02994]
- V193_02140: small subunit ribosomal protein S9 [K02996]
